Transport in an organism or community that the file does not name (part 11 of 33)
Subsystem of ecModel_batch of yeastGEM (broke-why/cell_factory_design_tutorials), a genome-scale metabolic model of an organism or community that the file does not name. It holds 4745 reactions and 582 genes.
The model file names no subsystems; reactions are grouped by the subsystem or pathway that their identifiers have in BiGG, VMH, KEGG or MetaCyc, so a group may be only a fragment of its pathway.

- inositol phosphomannosylinositol phosphoceramide B (C24) [Golgi] => 1.31453 inositol phosphomannosylinositol phosphoceramide backbone [Golgi] + 0.284483 C18:0 chain [cytoplasm] + 0.368644 C24:0 chain [cytoplasm]. inositol phosphomannosylinositol phosphoceramide B (C24) [Golgi] SLIME rxn, no gene assigned.
- inositol phosphomannosylinositol phosphoceramide B (C24) [Golgi] => inositol phosphomannosylinositol phosphoceramide B (C24) [endoplasmic reticulum]. M(IP)2C transport, no gene assigned.
- inositol phosphomannosylinositol phosphoceramide B (C24) [endoplasmic reticulum] => inositol phosphomannosylinositol phosphoceramide B (C24) [Golgi]. M(IP)2C transport (reversible), no gene assigned.
- H2O [endoplasmic reticulum] + inositol phosphomannosylinositol phosphoceramide B (C24) [endoplasmic reticulum] + 1.3228e-05 prot_P40015 [cytoplasm] => ceramide-2 (C24) [endoplasmic reticulum] + mannose-(1D-myo-inositol 1-phosphate)2 [endoplasmic reticulum]. IPS phospholipase C (No1), encoded by ISC1.
- mannosylinositol phosphorylceramide B (C26) [Golgi] + 1-phosphatidyl-1D-myo-inositol (1-18:1, 2-16:1) [Golgi membrane] + 2.8144e-07 prot_P38954 [cytoplasm] => inositol phosphomannosylinositol phosphoceramide B (C26) [Golgi] + diglyceride (1-18:1, 2-16:1) [Golgi membrane]. inositolphosphotransferase (PI (1-18:1, 2-16:1) MIPC-B (C26)) (No1), encoded by IPT1.
- inositol phosphomannosylinositol phosphoceramide B (C26) [Golgi] => 1.34258 inositol phosphomannosylinositol phosphoceramide backbone [Golgi] + 0.284483 C18:0 chain [cytoplasm] + 0.396698 C26:0 chain [cytoplasm]. inositol phosphomannosylinositol phosphoceramide B (C26) [Golgi] SLIME rxn, no gene assigned.
- inositol phosphomannosylinositol phosphoceramide B (C26) [Golgi] => inositol phosphomannosylinositol phosphoceramide B (C26) [endoplasmic reticulum]. M(IP)2C transport, no gene assigned.
- inositol phosphomannosylinositol phosphoceramide B (C26) [endoplasmic reticulum] => inositol phosphomannosylinositol phosphoceramide B (C26) [Golgi]. M(IP)2C transport (reversible), no gene assigned.
- H2O [endoplasmic reticulum] + inositol phosphomannosylinositol phosphoceramide B (C26) [endoplasmic reticulum] + 1.3228e-05 prot_P40015 [cytoplasm] => ceramide-2 (C26) [endoplasmic reticulum] + mannose-(1D-myo-inositol 1-phosphate)2 [endoplasmic reticulum]. IPS phospholipase C (No1), encoded by ISC1.
- mannosylinositol phosphorylceramide C (C24) [Golgi] + 1-phosphatidyl-1D-myo-inositol (1-18:1, 2-16:1) [Golgi membrane] + 2.8144e-07 prot_P38954 [cytoplasm] => inositol phosphomannosylinositol phosphoceramide C (C24) [Golgi] + diglyceride (1-18:1, 2-16:1) [Golgi membrane]. inositolphosphotransferase (PI (1-18:1, 2-16:1) MIPC-C (C24)) (No1), encoded by IPT1.
- inositol phosphomannosylinositol phosphoceramide C (C24) [Golgi] => 1.33053 inositol phosphomannosylinositol phosphoceramide backbone [Golgi] + 0.284483 C18:0 chain [cytoplasm] + 0.368644 C24:0 chain [cytoplasm]. inositol phosphomannosylinositol phosphoceramide C (C24) [Golgi] SLIME rxn, no gene assigned.
- inositol phosphomannosylinositol phosphoceramide C (C24) [Golgi] => inositol phosphomannosylinositol phosphoceramide C (C24) [endoplasmic reticulum]. M(IP)2C transport, no gene assigned.
- inositol phosphomannosylinositol phosphoceramide C (C24) [endoplasmic reticulum] => inositol phosphomannosylinositol phosphoceramide C (C24) [Golgi]. M(IP)2C transport (reversible), no gene assigned.
- H2O [endoplasmic reticulum] + inositol phosphomannosylinositol phosphoceramide C (C24) [endoplasmic reticulum] + 1.3228e-05 prot_P40015 [cytoplasm] => ceramide-3 (C24) [endoplasmic reticulum] + mannose-(1D-myo-inositol 1-phosphate)2 [endoplasmic reticulum]. IPS phospholipase C (No1), encoded by ISC1.
- mannosylinositol phosphorylceramide C (C26) [Golgi] + 1-phosphatidyl-1D-myo-inositol (1-18:1, 2-16:1) [Golgi membrane] + 2.8144e-07 prot_P38954 [cytoplasm] => inositol phosphomannosylinositol phosphoceramide C (C26) [Golgi] + diglyceride (1-18:1, 2-16:1) [Golgi membrane]. inositolphosphotransferase (PI (1-18:1, 2-16:1) MIPC-C (C26)) (No1), encoded by IPT1.
- inositol phosphomannosylinositol phosphoceramide C (C26) [Golgi] => 1.35858 inositol phosphomannosylinositol phosphoceramide backbone [Golgi] + 0.284483 C18:0 chain [cytoplasm] + 0.396698 C26:0 chain [cytoplasm]. inositol phosphomannosylinositol phosphoceramide C (C26) [Golgi] SLIME rxn, no gene assigned.
- inositol phosphomannosylinositol phosphoceramide C (C26) [Golgi] => inositol phosphomannosylinositol phosphoceramide C (C26) [endoplasmic reticulum]. M(IP)2C transport, no gene assigned.
- inositol phosphomannosylinositol phosphoceramide C (C26) [endoplasmic reticulum] => inositol phosphomannosylinositol phosphoceramide C (C26) [Golgi]. M(IP)2C transport (reversible), no gene assigned.
- H2O [endoplasmic reticulum] + inositol phosphomannosylinositol phosphoceramide C (C26) [endoplasmic reticulum] + 1.3228e-05 prot_P40015 [cytoplasm] => ceramide-3 (C26) [endoplasmic reticulum] + mannose-(1D-myo-inositol 1-phosphate)2 [endoplasmic reticulum]. IPS phospholipase C (No1), encoded by ISC1.
- mannosylinositol phosphorylceramide D (C24) [Golgi] + 1-phosphatidyl-1D-myo-inositol (1-18:1, 2-16:1) [Golgi membrane] + 2.8144e-07 prot_P38954 [cytoplasm] => inositol phosphomannosylinositol phosphoceramide D (C24) [Golgi] + diglyceride (1-18:1, 2-16:1) [Golgi membrane]. inositolphosphotransferase (PI (1-18:1, 2-16:1) MIPC-D (C24)) (No1), encoded by IPT1.
- inositol phosphomannosylinositol phosphoceramide D (C24) [Golgi] => 1.34653 inositol phosphomannosylinositol phosphoceramide backbone [Golgi] + 0.284483 C18:0 chain [cytoplasm] + 0.368644 C24:0 chain [cytoplasm]. inositol phosphomannosylinositol phosphoceramide D (C24) [Golgi] SLIME rxn, no gene assigned.
- inositol phosphomannosylinositol phosphoceramide D (C24) [Golgi] => inositol phosphomannosylinositol phosphoceramide D (C24) [endoplasmic reticulum]. M(IP)2C transport, no gene assigned.
- inositol phosphomannosylinositol phosphoceramide D (C24) [endoplasmic reticulum] => inositol phosphomannosylinositol phosphoceramide D (C24) [Golgi]. M(IP)2C transport (reversible), no gene assigned.
- H2O [endoplasmic reticulum] + inositol phosphomannosylinositol phosphoceramide D (C24) [endoplasmic reticulum] + 1.3228e-05 prot_P40015 [cytoplasm] => ceramide-4 (C24) [endoplasmic reticulum] + mannose-(1D-myo-inositol 1-phosphate)2 [endoplasmic reticulum]. IPS phospholipase C (No1), encoded by ISC1.
- mannosylinositol phosphorylceramide D (C26) [Golgi] + 1-phosphatidyl-1D-myo-inositol (1-18:1, 2-16:1) [Golgi membrane] + 2.8144e-07 prot_P38954 [cytoplasm] => inositol phosphomannosylinositol phosphoceramide D (C26) [Golgi] + diglyceride (1-18:1, 2-16:1) [Golgi membrane]. inositolphosphotransferase (PI (1-18:1, 2-16:1) MIPC-D (C26)) (No1), encoded by IPT1.
- inositol phosphomannosylinositol phosphoceramide D (C26) [Golgi] => 1.37458 inositol phosphomannosylinositol phosphoceramide backbone [Golgi] + 0.284483 C18:0 chain [cytoplasm] + 0.396698 C26:0 chain [cytoplasm]. inositol phosphomannosylinositol phosphoceramide D (C26) [Golgi] SLIME rxn, no gene assigned.
- inositol phosphomannosylinositol phosphoceramide D (C26) [Golgi] => inositol phosphomannosylinositol phosphoceramide D (C26) [endoplasmic reticulum]. M(IP)2C transport, no gene assigned.
- inositol phosphomannosylinositol phosphoceramide D (C26) [endoplasmic reticulum] => inositol phosphomannosylinositol phosphoceramide D (C26) [Golgi]. M(IP)2C transport (reversible), no gene assigned.
- H2O [endoplasmic reticulum] + inositol phosphomannosylinositol phosphoceramide D (C26) [endoplasmic reticulum] + 1.3228e-05 prot_P40015 [cytoplasm] => ceramide-4 (C26) [endoplasmic reticulum] + mannose-(1D-myo-inositol 1-phosphate)2 [endoplasmic reticulum]. IPS phospholipase C (No1), encoded by ISC1.
- H2O [endoplasmic reticulum membrane] + 1-phosphatidyl-1D-myo-inositol 3-phosphate (1-18:1, 2-16:1) [endoplasmic reticulum membrane] + 3.3347e-07 prot_P32368 [cytoplasm] => phosphate [endoplasmic reticulum membrane] + 1-phosphatidyl-1D-myo-inositol (1-18:1, 2-16:1) [endoplasmic reticulum membrane]. PI 3-P phosphatase (1-18:1, 2-16:1), ER membrane (No1), encoded by SAC1.
- diphosphate [endoplasmic reticulum membrane] + CDP-diacylglycerol (1-18:1, 2-16:1) [endoplasmic reticulum membrane] + 3.1141e-05 prot_P38221 [cytoplasm] => H+ [endoplasmic reticulum membrane] + phosphatidate (1-18:1, 2-16:1) [endoplasmic reticulum membrane] + CTP [endoplasmic reticulum membrane]. CDP-diacylglycerol synthase (1-18:1, 2-16:1), ER membrane (reversible) (No1), encoded by CDS1.
- CTP [endoplasmic reticulum membrane] => CTP [cytoplasm]. CTP transport, cytoplasm-ER membrane (reversible), no gene assigned.
- CMP [mitochondrion] + CTP [cytoplasm] + H+ [cytoplasm] => CMP [cytoplasm] + CTP [mitochondrion] + H+ [mitochondrion]. CTP transport, encoded by RIM2.
- CTP [mitochondrion] => CTP [mitochondrial membrane]. CTP transport, mitochondrion-mitochondrial membrane, encoded by RIM2.
- CTP [mitochondrial membrane] => CTP [mitochondrion]. CTP transport, mitochondrion-mitochondrial membrane (reversible), encoded by RIM2.
- CTP [mitochondrion] + phosphatidate [mitochondrion] + 3.1141e-05 prot_P53230 [cytoplasm] => diphosphate [mitochondrion] + H+ [mitochondrion] + CDP-diacylglycerol [mitochondrion]. CTP:phosphatidate cytidyltransferase (No1), encoded by TAM41.
- diphosphate [mitochondrion] + H+ [mitochondrion] + CDP-diacylglycerol [mitochondrion] + 3.1141e-05 prot_P53230 [cytoplasm] => CTP [mitochondrion] + phosphatidate [mitochondrion]. CTP:phosphatidate cytidyltransferase (reversible) (No1), encoded by TAM41.
- phosphatidate (1-16:0, 2-16:1) [mitochondrial membrane] + CTP [mitochondrial membrane] + H+ [mitochondrial membrane] + 3.1141e-05 prot_P38221 [cytoplasm] => diphosphate [mitochondrial membrane] + CDP-diacylglycerol (1-16:0, 2-16:1) [mitochondrial membrane]. CDP-diacylglycerol synthase (1-16:0, 2-16:1), mitochondrial membrane (No1), encoded by CDS1.
- CDP-diacylglycerol (1-16:0, 2-16:1) [mitochondrial membrane] + glycerol 3-phosphate [mitochondrial membrane] + 0.00011871 prot_P25578 [cytoplasm] => H+ [mitochondrial membrane] + CMP [mitochondrial membrane] + 3-(3-sn-phosphatidyl)-sn-glycerol 1-phosphate (1-16:0, 2-16:1) [mitochondrial membrane]. phosphatidylglycerolphosphate synthase (1-16:0, 2-16:1), mitochondrial membrane (No1), encoded by PGS1.
- 3-(3-sn-phosphatidyl)-sn-glycerol 1-phosphate (1-16:0, 2-16:1) [mitochondrial membrane] + H2O [mitochondrial membrane] + 1.1574e-05 prot_P38812 [cytoplasm] => phosphatidylglycerol (1-16:0, 2-16:1) [mitochondrial membrane] + phosphate [mitochondrial membrane]. PGP phosphatase (1-16:0, 2-16:1), mitochondrial membrane (No1), encoded by GEP4.
- phosphatidylglycerol (1-16:0, 2-16:1) [mitochondrial membrane] => 0.720965 phosphatidylglycerol backbone [mitochondrial membrane] + 0.256429 C16:0 chain [cytoplasm] + 0.254413 C16:1 chain [cytoplasm]. phosphatidylglycerol (1-16:0, 2-16:1) [mitochondrial membrane] SLIME rxn, no gene assigned.
- phosphatidylglycerol backbone [mitochondrial membrane] => phosphatidylglycerol backbone [cytoplasm]. phosphatidylglycerol transport, no gene assigned.
- CDP-diacylglycerol (1-16:0, 2-16:1) [mitochondrial membrane] + phosphatidylglycerol (1-16:0, 2-16:1) [mitochondrial membrane] + 0.13537 prot_Q07560 [cytoplasm] => H+ [mitochondrial membrane] + CMP [mitochondrial membrane] + cardiolipin (1-16:0, 2-16:1, 3-16:0, 4-16:1) [mitochondrial membrane]. CL synthase (1-16:0, 2-16:1, 3-16:0, 4-16:1), mitochondrial membrane (No1), encoded by CRD1.
- cardiolipin (1-16:0, 2-16:1, 3-16:0, 4-16:1) [mitochondrial membrane] => 1.35185 cardiolipin backbone [mitochondrial membrane] + 0.512858 C16:0 chain [cytoplasm] + 0.508826 C16:1 chain [cytoplasm]. cardiolipin (1-16:0, 2-16:1, 3-16:0, 4-16:1) [mitochondrial membrane] SLIME rxn, no gene assigned.
- cardiolipin backbone [mitochondrial membrane] => cardiolipin backbone [cytoplasm]. cardiolipin transport, no gene assigned.
- H2O [mitochondrial membrane] + cardiolipin (1-16:0, 2-16:1, 3-16:0, 4-16:1) [mitochondrial membrane] + 1.7253e-06 prot_P53264 [cytoplasm] => H+ [mitochondrial membrane] + monolysocardiolipin (2-16:1, 3-16:0, 4-16:1) [mitochondrial membrane] + palmitate [mitochondrial membrane]. CL (1-16:0, 2-16:1, 3-16:0, 4-16:1) phospholipase (1-position), mitochondrial membrane (No1), encoded by CLD1.
- monolysocardiolipin (2-16:1, 3-16:0, 4-16:1) [mitochondrial membrane] + phosphatidylcholine (1-16:0, 2-16:1) [mitochondrial membrane] + 8.2305e-06 prot_Q06510 [cytoplasm] => cardiolipin (1-16:1, 2-16:1, 3-16:0, 4-16:1) [mitochondrial membrane] + 1-acylglycerophosphocholine (16:0) [mitochondrial membrane]. MLCL (2-16:1, 3-16:0, 4-16:1):PC (1-16:0, 2-16:1) acyltransferase, mitochondrial membrane (No1), encoded by TAZ1.
- cardiolipin (1-16:1, 2-16:1, 3-16:0, 4-16:1) [mitochondrial membrane] => 1.34984 cardiolipin backbone [mitochondrial membrane] + 0.256429 C16:0 chain [cytoplasm] + 0.763239 C16:1 chain [cytoplasm]. cardiolipin (1-16:1, 2-16:1, 3-16:0, 4-16:1) [mitochondrial membrane] SLIME rxn, no gene assigned.
- H2O [mitochondrial membrane] + cardiolipin (1-16:1, 2-16:1, 3-16:0, 4-16:1) [mitochondrial membrane] + 1.7253e-06 prot_P53264 [cytoplasm] => H+ [mitochondrial membrane] + palmitate [mitochondrial membrane] + monolysocardiolipin (1-16:1, 2-16:1, 4-16:1) [mitochondrial membrane]. CL (1-16:1, 2-16:1, 3-16:0, 4-16:1) phospholipase (3-position), mitochondrial membrane (No1), encoded by CLD1.
- monolysocardiolipin (1-16:1, 2-16:1, 4-16:1) [mitochondrial membrane] + phosphatidylcholine (1-16:0, 2-16:1) [mitochondrial membrane] + 8.2305e-06 prot_Q06510 [cytoplasm] => cardiolipin (1-16:1, 2-16:1, 3-16:1, 4-16:1) [mitochondrial membrane] + 1-acylglycerophosphocholine (16:0) [mitochondrial membrane]. MLCL (1-16:1, 2-16:1, 4-16:1):PC (1-16:0, 2-16:1) acyltransferase, mitochondrial membrane (No1), encoded by TAZ1.
- cardiolipin (1-16:1, 2-16:1, 3-16:1, 4-16:1) [mitochondrial membrane] => 1.3458 cardiolipin backbone [mitochondrial membrane] + 1.01765 C16:1 chain [cytoplasm]. cardiolipin (1-16:1, 2-16:1, 3-16:1, 4-16:1) [mitochondrial membrane] SLIME rxn, no gene assigned.
- cardiolipin (1-16:1, 2-16:1, 3-16:1, 4-16:1) [mitochondrial membrane] + 1-acylglycerophosphocholine (16:0) [mitochondrial membrane] + 8.2305e-06 prot_Q06510 [cytoplasm] => monolysocardiolipin (2-16:1, 3-16:1, 4-16:1) [mitochondrial membrane] + phosphatidylcholine (1-16:0, 2-16:1) [mitochondrial membrane]. MLCL (2-16:1, 3-16:1, 4-16:1):PC (1-16:0, 2-16:1) acyltransferase, mitochondrial membrane (reversible) (No1), encoded by TAZ1.
- monolysocardiolipin (2-16:1, 3-16:1, 4-16:1) [mitochondrial membrane] + phosphatidylcholine (1-16:0, 2-16:1) [mitochondrial membrane] + 8.2305e-06 prot_Q06510 [cytoplasm] => cardiolipin (1-16:1, 2-16:1, 3-16:1, 4-16:1) [mitochondrial membrane] + 1-acylglycerophosphocholine (16:0) [mitochondrial membrane]. MLCL (2-16:1, 3-16:1, 4-16:1):PC (1-16:0, 2-16:1) acyltransferase, mitochondrial membrane (No1), encoded by TAZ1.
- cardiolipin (1-16:1, 2-16:1, 3-16:1, 4-16:1) [mitochondrial membrane] + 1-acylglycerophosphocholine (16:1) [mitochondrial membrane] + 8.2305e-06 prot_Q06510 [cytoplasm] => monolysocardiolipin (2-16:1, 3-16:1, 4-16:1) [mitochondrial membrane] + phosphatidylcholine (1-16:1, 2-16:1) [mitochondrial membrane]. MLCL (2-16:1, 3-16:1, 4-16:1):PC (1-16:1, 2-16:1) acyltransferase, mitochondrial membrane (reversible) (No1), encoded by TAZ1.
- monolysocardiolipin (2-16:1, 3-16:1, 4-16:1) [mitochondrial membrane] + phosphatidylcholine (1-16:1, 2-16:1) [mitochondrial membrane] + 8.2305e-06 prot_Q06510 [cytoplasm] => cardiolipin (1-16:1, 2-16:1, 3-16:1, 4-16:1) [mitochondrial membrane] + 1-acylglycerophosphocholine (16:1) [mitochondrial membrane]. MLCL (2-16:1, 3-16:1, 4-16:1):PC (1-16:1, 2-16:1) acyltransferase, mitochondrial membrane (No1), encoded by TAZ1.
- cardiolipin (1-16:1, 2-16:1, 3-16:1, 4-16:1) [mitochondrial membrane] + 1-acylglycerophosphocholine (18:0) [mitochondrial membrane] + 8.2305e-06 prot_Q06510 [cytoplasm] => monolysocardiolipin (2-16:1, 3-16:1, 4-16:1) [mitochondrial membrane] + phosphatidylcholine (1-18:0, 2-16:1) [mitochondrial membrane]. MLCL (2-16:1, 3-16:1, 4-16:1):PC (1-18:0, 2-16:1) acyltransferase, mitochondrial membrane (reversible) (No1), encoded by TAZ1.
- monolysocardiolipin (2-16:1, 3-16:1, 4-16:1) [mitochondrial membrane] + phosphatidylcholine (1-18:0, 2-16:1) [mitochondrial membrane] + 8.2305e-06 prot_Q06510 [cytoplasm] => cardiolipin (1-16:1, 2-16:1, 3-16:1, 4-16:1) [mitochondrial membrane] + 1-acylglycerophosphocholine (18:0) [mitochondrial membrane]. MLCL (2-16:1, 3-16:1, 4-16:1):PC (1-18:0, 2-16:1) acyltransferase, mitochondrial membrane (No1), encoded by TAZ1.
- cardiolipin (1-16:1, 2-16:1, 3-16:1, 4-16:1) [mitochondrial membrane] + 1-acylglycerophosphocholine (18:1) [mitochondrial membrane] + 8.2305e-06 prot_Q06510 [cytoplasm] => monolysocardiolipin (2-16:1, 3-16:1, 4-16:1) [mitochondrial membrane] + phosphatidylcholine (1-18:1, 2-16:1) [mitochondrial membrane]. MLCL (2-16:1, 3-16:1, 4-16:1):PC (1-18:1, 2-16:1) acyltransferase, mitochondrial membrane (reversible) (No1), encoded by TAZ1.
- monolysocardiolipin (2-16:1, 3-16:1, 4-16:1) [mitochondrial membrane] + phosphatidylcholine (1-18:1, 2-16:1) [mitochondrial membrane] + 8.2305e-06 prot_Q06510 [cytoplasm] => cardiolipin (1-16:1, 2-16:1, 3-16:1, 4-16:1) [mitochondrial membrane] + 1-acylglycerophosphocholine (18:1) [mitochondrial membrane]. MLCL (2-16:1, 3-16:1, 4-16:1):PC (1-18:1, 2-16:1) acyltransferase, mitochondrial membrane (No1), encoded by TAZ1.
- cardiolipin (1-16:1, 2-16:1, 3-16:1, 4-16:1) [mitochondrial membrane] + 1-acylglycerophosphocholine (16:0) [mitochondrial membrane] + 8.2305e-06 prot_Q06510 [cytoplasm] => monolysocardiolipin (1-16:1, 2-16:1, 4-16:1) [mitochondrial membrane] + phosphatidylcholine (1-16:0, 2-16:1) [mitochondrial membrane]. MLCL (1-16:1, 2-16:1, 4-16:1):PC (1-16:0, 2-16:1) acyltransferase, mitochondrial membrane (reversible) (No1), encoded by TAZ1.
- monolysocardiolipin (1-16:1, 2-16:1, 4-16:1) [mitochondrial membrane] + phosphatidylcholine (1-16:1, 2-16:1) [mitochondrial membrane] + 8.2305e-06 prot_Q06510 [cytoplasm] => cardiolipin (1-16:1, 2-16:1, 3-16:1, 4-16:1) [mitochondrial membrane] + 1-acylglycerophosphocholine (16:1) [mitochondrial membrane]. MLCL (1-16:1, 2-16:1, 4-16:1):PC (1-16:1, 2-16:1) acyltransferase, mitochondrial membrane (No1), encoded by TAZ1.
- cardiolipin (1-16:1, 2-16:1, 3-16:1, 4-16:1) [mitochondrial membrane] + 1-acylglycerophosphocholine (16:1) [mitochondrial membrane] + 8.2305e-06 prot_Q06510 [cytoplasm] => monolysocardiolipin (1-16:1, 2-16:1, 4-16:1) [mitochondrial membrane] + phosphatidylcholine (1-16:1, 2-16:1) [mitochondrial membrane]. MLCL (1-16:1, 2-16:1, 4-16:1):PC (1-16:1, 2-16:1) acyltransferase, mitochondrial membrane (reversible) (No1), encoded by TAZ1.
- monolysocardiolipin (1-16:1, 2-16:1, 4-16:1) [mitochondrial membrane] + phosphatidylcholine (1-18:0, 2-16:1) [mitochondrial membrane] + 8.2305e-06 prot_Q06510 [cytoplasm] => cardiolipin (1-16:1, 2-16:1, 3-16:1, 4-16:1) [mitochondrial membrane] + 1-acylglycerophosphocholine (18:0) [mitochondrial membrane]. MLCL (1-16:1, 2-16:1, 4-16:1):PC (1-18:0, 2-16:1) acyltransferase, mitochondrial membrane (No1), encoded by TAZ1.
- cardiolipin (1-16:1, 2-16:1, 3-16:1, 4-16:1) [mitochondrial membrane] + 1-acylglycerophosphocholine (18:0) [mitochondrial membrane] + 8.2305e-06 prot_Q06510 [cytoplasm] => monolysocardiolipin (1-16:1, 2-16:1, 4-16:1) [mitochondrial membrane] + phosphatidylcholine (1-18:0, 2-16:1) [mitochondrial membrane]. MLCL (1-16:1, 2-16:1, 4-16:1):PC (1-18:0, 2-16:1) acyltransferase, mitochondrial membrane (reversible) (No1), encoded by TAZ1.
- monolysocardiolipin (1-16:1, 2-16:1, 4-16:1) [mitochondrial membrane] + phosphatidylcholine (1-18:1, 2-16:1) [mitochondrial membrane] + 8.2305e-06 prot_Q06510 [cytoplasm] => cardiolipin (1-16:1, 2-16:1, 3-16:1, 4-16:1) [mitochondrial membrane] + 1-acylglycerophosphocholine (18:1) [mitochondrial membrane]. MLCL (1-16:1, 2-16:1, 4-16:1):PC (1-18:1, 2-16:1) acyltransferase, mitochondrial membrane (No1), encoded by TAZ1.
- cardiolipin (1-16:1, 2-16:1, 3-16:1, 4-16:1) [mitochondrial membrane] + 1-acylglycerophosphocholine (18:1) [mitochondrial membrane] + 8.2305e-06 prot_Q06510 [cytoplasm] => monolysocardiolipin (1-16:1, 2-16:1, 4-16:1) [mitochondrial membrane] + phosphatidylcholine (1-18:1, 2-16:1) [mitochondrial membrane]. MLCL (1-16:1, 2-16:1, 4-16:1):PC (1-18:1, 2-16:1) acyltransferase, mitochondrial membrane (reversible) (No1), encoded by TAZ1.
- monolysocardiolipin (1-16:1, 2-16:1, 4-16:1) [mitochondrial membrane] + phosphatidylcholine (1-16:0, 2-18:1) [mitochondrial membrane] + 8.2305e-06 prot_Q06510 [cytoplasm] => cardiolipin (1-16:1, 2-16:1, 3-18:1, 4-16:1) [mitochondrial membrane] + 1-acylglycerophosphocholine (16:0) [mitochondrial membrane]. MLCL (1-16:1, 2-16:1, 4-16:1):PC (1-16:0, 2-18:1) acyltransferase, mitochondrial membrane (No1), encoded by TAZ1.
- cardiolipin (1-16:1, 2-16:1, 3-18:1, 4-16:1) [mitochondrial membrane] => 1.37386 cardiolipin backbone [mitochondrial membrane] + 0.763239 C16:1 chain [cytoplasm] + 0.282467 C18:1 chain [cytoplasm]. cardiolipin (1-16:1, 2-16:1, 3-18:1, 4-16:1) [mitochondrial membrane] SLIME rxn, no gene assigned.
- cardiolipin (1-16:1, 2-16:1, 3-18:1, 4-16:1) [mitochondrial membrane] + 1-acylglycerophosphocholine (16:0) [mitochondrial membrane] + 8.2305e-06 prot_Q06510 [cytoplasm] => monolysocardiolipin (2-16:1, 3-18:1, 4-16:1) [mitochondrial membrane] + phosphatidylcholine (1-16:0, 2-16:1) [mitochondrial membrane]. MLCL (2-16:1, 3-18:1, 4-16:1):PC (1-16:0, 2-16:1) acyltransferase, mitochondrial membrane (reversible) (No1), encoded by TAZ1.
- monolysocardiolipin (2-16:1, 3-18:1, 4-16:1) [mitochondrial membrane] + phosphatidylcholine (1-16:0, 2-16:1) [mitochondrial membrane] + 8.2305e-06 prot_Q06510 [cytoplasm] => cardiolipin (1-16:1, 2-16:1, 3-18:1, 4-16:1) [mitochondrial membrane] + 1-acylglycerophosphocholine (16:0) [mitochondrial membrane]. MLCL (2-16:1, 3-18:1, 4-16:1):PC (1-16:0, 2-16:1) acyltransferase, mitochondrial membrane (No1), encoded by TAZ1.
- cardiolipin (1-16:1, 2-16:1, 3-18:1, 4-16:1) [mitochondrial membrane] + 1-acylglycerophosphocholine (16:1) [mitochondrial membrane] + 8.2305e-06 prot_Q06510 [cytoplasm] => monolysocardiolipin (2-16:1, 3-18:1, 4-16:1) [mitochondrial membrane] + phosphatidylcholine (1-16:1, 2-16:1) [mitochondrial membrane]. MLCL (2-16:1, 3-18:1, 4-16:1):PC (1-16:1, 2-16:1) acyltransferase, mitochondrial membrane (reversible) (No1), encoded by TAZ1.
- monolysocardiolipin (2-16:1, 3-18:1, 4-16:1) [mitochondrial membrane] + phosphatidylcholine (1-16:1, 2-16:1) [mitochondrial membrane] + 8.2305e-06 prot_Q06510 [cytoplasm] => cardiolipin (1-16:1, 2-16:1, 3-18:1, 4-16:1) [mitochondrial membrane] + 1-acylglycerophosphocholine (16:1) [mitochondrial membrane]. MLCL (2-16:1, 3-18:1, 4-16:1):PC (1-16:1, 2-16:1) acyltransferase, mitochondrial membrane (No1), encoded by TAZ1.
- cardiolipin (1-16:1, 2-16:1, 3-18:1, 4-16:1) [mitochondrial membrane] + 1-acylglycerophosphocholine (18:0) [mitochondrial membrane] + 8.2305e-06 prot_Q06510 [cytoplasm] => monolysocardiolipin (2-16:1, 3-18:1, 4-16:1) [mitochondrial membrane] + phosphatidylcholine (1-18:0, 2-16:1) [mitochondrial membrane]. MLCL (2-16:1, 3-18:1, 4-16:1):PC (1-18:0, 2-16:1) acyltransferase, mitochondrial membrane (reversible) (No1), encoded by TAZ1.
- monolysocardiolipin (2-16:1, 3-18:1, 4-16:1) [mitochondrial membrane] + phosphatidylcholine (1-18:0, 2-16:1) [mitochondrial membrane] + 8.2305e-06 prot_Q06510 [cytoplasm] => cardiolipin (1-16:1, 2-16:1, 3-18:1, 4-16:1) [mitochondrial membrane] + 1-acylglycerophosphocholine (18:0) [mitochondrial membrane]. MLCL (2-16:1, 3-18:1, 4-16:1):PC (1-18:0, 2-16:1) acyltransferase, mitochondrial membrane (No1), encoded by TAZ1.
- cardiolipin (1-16:1, 2-16:1, 3-18:1, 4-16:1) [mitochondrial membrane] + 1-acylglycerophosphocholine (18:1) [mitochondrial membrane] + 8.2305e-06 prot_Q06510 [cytoplasm] => monolysocardiolipin (2-16:1, 3-18:1, 4-16:1) [mitochondrial membrane] + phosphatidylcholine (1-18:1, 2-16:1) [mitochondrial membrane]. MLCL (2-16:1, 3-18:1, 4-16:1):PC (1-18:1, 2-16:1) acyltransferase, mitochondrial membrane (reversible) (No1), encoded by TAZ1.
- monolysocardiolipin (2-16:1, 3-18:1, 4-16:1) [mitochondrial membrane] + phosphatidylcholine (1-18:1, 2-16:1) [mitochondrial membrane] + 8.2305e-06 prot_Q06510 [cytoplasm] => cardiolipin (1-16:1, 2-16:1, 3-18:1, 4-16:1) [mitochondrial membrane] + 1-acylglycerophosphocholine (18:1) [mitochondrial membrane]. MLCL (2-16:1, 3-18:1, 4-16:1):PC (1-18:1, 2-16:1) acyltransferase, mitochondrial membrane (No1), encoded by TAZ1.
- cardiolipin (1-16:1, 2-16:1, 3-18:1, 4-16:1) [mitochondrial membrane] + 1-acylglycerophosphocholine (16:0) [mitochondrial membrane] + 8.2305e-06 prot_Q06510 [cytoplasm] => monolysocardiolipin (1-16:1, 2-16:1, 4-16:1) [mitochondrial membrane] + phosphatidylcholine (1-16:0, 2-18:1) [mitochondrial membrane]. MLCL (1-16:1, 2-16:1, 4-16:1):PC (1-16:0, 2-18:1) acyltransferase, mitochondrial membrane (reversible) (No1), encoded by TAZ1.
- monolysocardiolipin (1-16:1, 2-16:1, 4-16:1) [mitochondrial membrane] + phosphatidylcholine (1-16:1, 2-18:1) [mitochondrial membrane] + 8.2305e-06 prot_Q06510 [cytoplasm] => cardiolipin (1-16:1, 2-16:1, 3-18:1, 4-16:1) [mitochondrial membrane] + 1-acylglycerophosphocholine (16:1) [mitochondrial membrane]. MLCL (1-16:1, 2-16:1, 4-16:1):PC (1-16:1, 2-18:1) acyltransferase, mitochondrial membrane (No1), encoded by TAZ1.
- cardiolipin (1-16:1, 2-16:1, 3-18:1, 4-16:1) [mitochondrial membrane] + 1-acylglycerophosphocholine (16:1) [mitochondrial membrane] + 8.2305e-06 prot_Q06510 [cytoplasm] => monolysocardiolipin (1-16:1, 2-16:1, 4-16:1) [mitochondrial membrane] + phosphatidylcholine (1-16:1, 2-18:1) [mitochondrial membrane]. MLCL (1-16:1, 2-16:1, 4-16:1):PC (1-16:1, 2-18:1) acyltransferase, mitochondrial membrane (reversible) (No1), encoded by TAZ1.
- monolysocardiolipin (1-16:1, 2-16:1, 4-16:1) [mitochondrial membrane] + phosphatidylcholine (1-18:0, 2-18:1) [mitochondrial membrane] + 8.2305e-06 prot_Q06510 [cytoplasm] => cardiolipin (1-16:1, 2-16:1, 3-18:1, 4-16:1) [mitochondrial membrane] + 1-acylglycerophosphocholine (18:0) [mitochondrial membrane]. MLCL (1-16:1, 2-16:1, 4-16:1):PC (1-18:0, 2-18:1) acyltransferase, mitochondrial membrane (No1), encoded by TAZ1.
- cardiolipin (1-16:1, 2-16:1, 3-18:1, 4-16:1) [mitochondrial membrane] + 1-acylglycerophosphocholine (18:0) [mitochondrial membrane] + 8.2305e-06 prot_Q06510 [cytoplasm] => monolysocardiolipin (1-16:1, 2-16:1, 4-16:1) [mitochondrial membrane] + phosphatidylcholine (1-18:0, 2-18:1) [mitochondrial membrane]. MLCL (1-16:1, 2-16:1, 4-16:1):PC (1-18:0, 2-18:1) acyltransferase, mitochondrial membrane (reversible) (No1), encoded by TAZ1.
- monolysocardiolipin (1-16:1, 2-16:1, 4-16:1) [mitochondrial membrane] + phosphatidylcholine (1-18:1, 2-18:1) [mitochondrial membrane] + 8.2305e-06 prot_Q06510 [cytoplasm] => cardiolipin (1-16:1, 2-16:1, 3-18:1, 4-16:1) [mitochondrial membrane] + 1-acylglycerophosphocholine (18:1) [mitochondrial membrane]. MLCL (1-16:1, 2-16:1, 4-16:1):PC (1-18:1, 2-18:1) acyltransferase, mitochondrial membrane (No1), encoded by TAZ1.
- cardiolipin (1-16:1, 2-16:1, 3-18:1, 4-16:1) [mitochondrial membrane] + 1-acylglycerophosphocholine (18:1) [mitochondrial membrane] + 8.2305e-06 prot_Q06510 [cytoplasm] => monolysocardiolipin (1-16:1, 2-16:1, 4-16:1) [mitochondrial membrane] + phosphatidylcholine (1-18:1, 2-18:1) [mitochondrial membrane]. MLCL (1-16:1, 2-16:1, 4-16:1):PC (1-18:1, 2-18:1) acyltransferase, mitochondrial membrane (reversible) (No1), encoded by TAZ1.
- monolysocardiolipin (2-16:1, 3-16:0, 4-16:1) [mitochondrial membrane] + phosphatidylcholine (1-18:1, 2-18:1) [mitochondrial membrane] + 8.2305e-06 prot_Q06510 [cytoplasm] => cardiolipin (1-18:1, 2-16:1, 3-16:0, 4-16:1) [mitochondrial membrane] + 1-acylglycerophosphocholine (18:1) [mitochondrial membrane]. MLCL (2-16:1, 3-16:0, 4-16:1):PC (1-18:1, 2-18:1) acyltransferase, mitochondrial membrane (No1), encoded by TAZ1.
- cardiolipin (1-18:1, 2-16:1, 3-16:0, 4-16:1) [mitochondrial membrane] => 1.37789 cardiolipin backbone [mitochondrial membrane] + 0.256429 C16:0 chain [cytoplasm] + 0.508826 C16:1 chain [cytoplasm] + 0.282467 C18:1 chain [cytoplasm]. cardiolipin (1-18:1, 2-16:1, 3-16:0, 4-16:1) [mitochondrial membrane] SLIME rxn, no gene assigned.
- H2O [mitochondrial membrane] + cardiolipin (1-18:1, 2-16:1, 3-16:0, 4-16:1) [mitochondrial membrane] + 1.7253e-06 prot_P53264 [cytoplasm] => H+ [mitochondrial membrane] + palmitate [mitochondrial membrane] + monolysocardiolipin (1-18:1, 2-16:1, 4-16:1) [mitochondrial membrane]. CL (1-18:1, 2-16:1, 3-16:0, 4-16:1) phospholipase (3-position), mitochondrial membrane (No1), encoded by CLD1.
- monolysocardiolipin (1-18:1, 2-16:1, 4-16:1) [mitochondrial membrane] + phosphatidylcholine (1-16:0, 2-16:1) [mitochondrial membrane] + 8.2305e-06 prot_Q06510 [cytoplasm] => cardiolipin (1-18:1, 2-16:1, 3-16:1, 4-16:1) [mitochondrial membrane] + 1-acylglycerophosphocholine (16:0) [mitochondrial membrane]. MLCL (1-18:1, 2-16:1, 4-16:1):PC (1-16:0, 2-16:1) acyltransferase, mitochondrial membrane (No1), encoded by TAZ1.
- cardiolipin (1-18:1, 2-16:1, 3-16:1, 4-16:1) [mitochondrial membrane] => 1.37386 cardiolipin backbone [mitochondrial membrane] + 0.763239 C16:1 chain [cytoplasm] + 0.282467 C18:1 chain [cytoplasm]. cardiolipin (1-18:1, 2-16:1, 3-16:1, 4-16:1) [mitochondrial membrane] SLIME rxn, no gene assigned.
- cardiolipin (1-18:1, 2-16:1, 3-16:1, 4-16:1) [mitochondrial membrane] + 1-acylglycerophosphocholine (16:0) [mitochondrial membrane] + 8.2305e-06 prot_Q06510 [cytoplasm] => monolysocardiolipin (2-16:1, 3-16:1, 4-16:1) [mitochondrial membrane] + phosphatidylcholine (1-16:0, 2-18:1) [mitochondrial membrane]. MLCL (2-16:1, 3-16:1, 4-16:1):PC (1-16:0, 2-18:1) acyltransferase, mitochondrial membrane (reversible) (No1), encoded by TAZ1.
- monolysocardiolipin (2-16:1, 3-16:1, 4-16:1) [mitochondrial membrane] + phosphatidylcholine (1-16:0, 2-18:1) [mitochondrial membrane] + 8.2305e-06 prot_Q06510 [cytoplasm] => cardiolipin (1-18:1, 2-16:1, 3-16:1, 4-16:1) [mitochondrial membrane] + 1-acylglycerophosphocholine (16:0) [mitochondrial membrane]. MLCL (2-16:1, 3-16:1, 4-16:1):PC (1-16:0, 2-18:1) acyltransferase, mitochondrial membrane (No1), encoded by TAZ1.
- cardiolipin (1-18:1, 2-16:1, 3-16:1, 4-16:1) [mitochondrial membrane] + 1-acylglycerophosphocholine (16:1) [mitochondrial membrane] + 8.2305e-06 prot_Q06510 [cytoplasm] => monolysocardiolipin (2-16:1, 3-16:1, 4-16:1) [mitochondrial membrane] + phosphatidylcholine (1-16:1, 2-18:1) [mitochondrial membrane]. MLCL (2-16:1, 3-16:1, 4-16:1):PC (1-16:1, 2-18:1) acyltransferase, mitochondrial membrane (reversible) (No1), encoded by TAZ1.
- monolysocardiolipin (2-16:1, 3-16:1, 4-16:1) [mitochondrial membrane] + phosphatidylcholine (1-16:1, 2-18:1) [mitochondrial membrane] + 8.2305e-06 prot_Q06510 [cytoplasm] => cardiolipin (1-18:1, 2-16:1, 3-16:1, 4-16:1) [mitochondrial membrane] + 1-acylglycerophosphocholine (16:1) [mitochondrial membrane]. MLCL (2-16:1, 3-16:1, 4-16:1):PC (1-16:1, 2-18:1) acyltransferase, mitochondrial membrane (No1), encoded by TAZ1.
- cardiolipin (1-18:1, 2-16:1, 3-16:1, 4-16:1) [mitochondrial membrane] + 1-acylglycerophosphocholine (18:0) [mitochondrial membrane] + 8.2305e-06 prot_Q06510 [cytoplasm] => monolysocardiolipin (2-16:1, 3-16:1, 4-16:1) [mitochondrial membrane] + phosphatidylcholine (1-18:0, 2-18:1) [mitochondrial membrane]. MLCL (2-16:1, 3-16:1, 4-16:1):PC (1-18:0, 2-18:1) acyltransferase, mitochondrial membrane (reversible) (No1), encoded by TAZ1.
- monolysocardiolipin (2-16:1, 3-16:1, 4-16:1) [mitochondrial membrane] + phosphatidylcholine (1-18:0, 2-18:1) [mitochondrial membrane] + 8.2305e-06 prot_Q06510 [cytoplasm] => cardiolipin (1-18:1, 2-16:1, 3-16:1, 4-16:1) [mitochondrial membrane] + 1-acylglycerophosphocholine (18:0) [mitochondrial membrane]. MLCL (2-16:1, 3-16:1, 4-16:1):PC (1-18:0, 2-18:1) acyltransferase, mitochondrial membrane (No1), encoded by TAZ1.
- cardiolipin (1-18:1, 2-16:1, 3-16:1, 4-16:1) [mitochondrial membrane] + 1-acylglycerophosphocholine (18:1) [mitochondrial membrane] + 8.2305e-06 prot_Q06510 [cytoplasm] => monolysocardiolipin (2-16:1, 3-16:1, 4-16:1) [mitochondrial membrane] + phosphatidylcholine (1-18:1, 2-18:1) [mitochondrial membrane]. MLCL (2-16:1, 3-16:1, 4-16:1):PC (1-18:1, 2-18:1) acyltransferase, mitochondrial membrane (reversible) (No1), encoded by TAZ1.
- monolysocardiolipin (2-16:1, 3-16:1, 4-16:1) [mitochondrial membrane] + phosphatidylcholine (1-18:1, 2-18:1) [mitochondrial membrane] + 8.2305e-06 prot_Q06510 [cytoplasm] => cardiolipin (1-18:1, 2-16:1, 3-16:1, 4-16:1) [mitochondrial membrane] + 1-acylglycerophosphocholine (18:1) [mitochondrial membrane]. MLCL (2-16:1, 3-16:1, 4-16:1):PC (1-18:1, 2-18:1) acyltransferase, mitochondrial membrane (No1), encoded by TAZ1.
- cardiolipin (1-18:1, 2-16:1, 3-16:1, 4-16:1) [mitochondrial membrane] + 1-acylglycerophosphocholine (16:0) [mitochondrial membrane] + 8.2305e-06 prot_Q06510 [cytoplasm] => monolysocardiolipin (1-18:1, 2-16:1, 4-16:1) [mitochondrial membrane] + phosphatidylcholine (1-16:0, 2-16:1) [mitochondrial membrane]. MLCL (1-18:1, 2-16:1, 4-16:1):PC (1-16:0, 2-16:1) acyltransferase, mitochondrial membrane (reversible) (No1), encoded by TAZ1.
- monolysocardiolipin (1-18:1, 2-16:1, 4-16:1) [mitochondrial membrane] + phosphatidylcholine (1-16:1, 2-16:1) [mitochondrial membrane] + 8.2305e-06 prot_Q06510 [cytoplasm] => cardiolipin (1-18:1, 2-16:1, 3-16:1, 4-16:1) [mitochondrial membrane] + 1-acylglycerophosphocholine (16:1) [mitochondrial membrane]. MLCL (1-18:1, 2-16:1, 4-16:1):PC (1-16:1, 2-16:1) acyltransferase, mitochondrial membrane (No1), encoded by TAZ1.
- cardiolipin (1-18:1, 2-16:1, 3-16:1, 4-16:1) [mitochondrial membrane] + 1-acylglycerophosphocholine (16:1) [mitochondrial membrane] + 8.2305e-06 prot_Q06510 [cytoplasm] => monolysocardiolipin (1-18:1, 2-16:1, 4-16:1) [mitochondrial membrane] + phosphatidylcholine (1-16:1, 2-16:1) [mitochondrial membrane]. MLCL (1-18:1, 2-16:1, 4-16:1):PC (1-16:1, 2-16:1) acyltransferase, mitochondrial membrane (reversible) (No1), encoded by TAZ1.
- monolysocardiolipin (1-18:1, 2-16:1, 4-16:1) [mitochondrial membrane] + phosphatidylcholine (1-18:0, 2-16:1) [mitochondrial membrane] + 8.2305e-06 prot_Q06510 [cytoplasm] => cardiolipin (1-18:1, 2-16:1, 3-16:1, 4-16:1) [mitochondrial membrane] + 1-acylglycerophosphocholine (18:0) [mitochondrial membrane]. MLCL (1-18:1, 2-16:1, 4-16:1):PC (1-18:0, 2-16:1) acyltransferase, mitochondrial membrane (No1), encoded by TAZ1.
- cardiolipin (1-18:1, 2-16:1, 3-16:1, 4-16:1) [mitochondrial membrane] + 1-acylglycerophosphocholine (18:0) [mitochondrial membrane] + 8.2305e-06 prot_Q06510 [cytoplasm] => monolysocardiolipin (1-18:1, 2-16:1, 4-16:1) [mitochondrial membrane] + phosphatidylcholine (1-18:0, 2-16:1) [mitochondrial membrane]. MLCL (1-18:1, 2-16:1, 4-16:1):PC (1-18:0, 2-16:1) acyltransferase, mitochondrial membrane (reversible) (No1), encoded by TAZ1.
- monolysocardiolipin (1-18:1, 2-16:1, 4-16:1) [mitochondrial membrane] + phosphatidylcholine (1-18:1, 2-16:1) [mitochondrial membrane] + 8.2305e-06 prot_Q06510 [cytoplasm] => cardiolipin (1-18:1, 2-16:1, 3-16:1, 4-16:1) [mitochondrial membrane] + 1-acylglycerophosphocholine (18:1) [mitochondrial membrane]. MLCL (1-18:1, 2-16:1, 4-16:1):PC (1-18:1, 2-16:1) acyltransferase, mitochondrial membrane (No1), encoded by TAZ1.
- cardiolipin (1-18:1, 2-16:1, 3-16:1, 4-16:1) [mitochondrial membrane] + 1-acylglycerophosphocholine (18:1) [mitochondrial membrane] + 8.2305e-06 prot_Q06510 [cytoplasm] => monolysocardiolipin (1-18:1, 2-16:1, 4-16:1) [mitochondrial membrane] + phosphatidylcholine (1-18:1, 2-16:1) [mitochondrial membrane]. MLCL (1-18:1, 2-16:1, 4-16:1):PC (1-18:1, 2-16:1) acyltransferase, mitochondrial membrane (reversible) (No1), encoded by TAZ1.
- monolysocardiolipin (1-18:1, 2-16:1, 4-16:1) [mitochondrial membrane] + phosphatidylcholine (1-16:0, 2-18:1) [mitochondrial membrane] + 8.2305e-06 prot_Q06510 [cytoplasm] => cardiolipin (1-18:1, 2-16:1, 3-18:1, 4-16:1) [mitochondrial membrane] + 1-acylglycerophosphocholine (16:0) [mitochondrial membrane]. MLCL (1-18:1, 2-16:1, 4-16:1):PC (1-16:0, 2-18:1) acyltransferase, mitochondrial membrane (No1), encoded by TAZ1.
- cardiolipin (1-18:1, 2-16:1, 3-18:1, 4-16:1) [mitochondrial membrane] => 1.40191 cardiolipin backbone [mitochondrial membrane] + 0.508826 C16:1 chain [cytoplasm] + 0.564934 C18:1 chain [cytoplasm]. cardiolipin (1-18:1, 2-16:1, 3-18:1, 4-16:1) [mitochondrial membrane] SLIME rxn, no gene assigned.
- cardiolipin (1-18:1, 2-16:1, 3-18:1, 4-16:1) [mitochondrial membrane] + 1-acylglycerophosphocholine (16:0) [mitochondrial membrane] + 8.2305e-06 prot_Q06510 [cytoplasm] => monolysocardiolipin (2-16:1, 3-18:1, 4-16:1) [mitochondrial membrane] + phosphatidylcholine (1-16:0, 2-18:1) [mitochondrial membrane]. MLCL (2-16:1, 3-18:1, 4-16:1):PC (1-16:0, 2-18:1) acyltransferase, mitochondrial membrane (reversible) (No1), encoded by TAZ1.
- monolysocardiolipin (2-16:1, 3-18:1, 4-16:1) [mitochondrial membrane] + phosphatidylcholine (1-16:0, 2-18:1) [mitochondrial membrane] + 8.2305e-06 prot_Q06510 [cytoplasm] => cardiolipin (1-18:1, 2-16:1, 3-18:1, 4-16:1) [mitochondrial membrane] + 1-acylglycerophosphocholine (16:0) [mitochondrial membrane]. MLCL (2-16:1, 3-18:1, 4-16:1):PC (1-16:0, 2-18:1) acyltransferase, mitochondrial membrane (No1), encoded by TAZ1.